# Vitamin B6 metabolism - Brucella abortus S19
KEGG pathway bmc00750
Organism: Brucella abortus S19 (Prokaryotes > Bacteria > Alphaproteobacteria > Brucella)
Genes are placed on KEGG's reference pathway by orthology. The organism may not use every step.
Class: Metabolism > Metabolism of cofactors and vitamins

## Pyridoxal phosphate biosynthesis, erythrose-4P => pyridoxal-P (module M00124, partly present)
1) D-Erythrose 4-phosphate <=> 4-Phospho-D-erythronate. Reaction R01825. No gene is listed for this step.
2) 4-Phospho-D-erythronate <=> 2-Oxo-3-hydroxy-4-phosphobutanoate. Reaction R04210. No gene is listed for this step.
3) 2-Oxo-3-hydroxy-4-phosphobutanoate <=> O-Phospho-4-hydroxy-L-threonine. O-Phospho-4-hydroxy-L-threonine + 2-Oxoglutarate <=> 2-Oxo-3-hydroxy-4-phosphobutanoate + L-Glutamate (R05085, EC 2.6.1.52). Catalysed by phosphoserine aminotransferase: BAbS19_I15890.
4) O-Phospho-4-hydroxy-L-threonine => 2-Amino-3-oxo-4-phosphonooxybutyrate. O-Phospho-4-hydroxy-L-threonine + NAD+ <=> 2-Amino-3-oxo-4-phosphonooxybutyrate + NADH + H+ (R05681, EC 1.1.1.262). Catalysed by 4-hydroxythreonine-4-phosphate dehydrogenase: BAbS19_I06580.
5) 2-Amino-3-oxo-4-phosphonooxybutyrate => 3-Amino-2-oxopropyl phosphate. 2-Amino-3-oxo-4-phosphonooxybutyrate <=> 3-Amino-2-oxopropyl phosphate + CO2 (R07406, EC 1.1.1.262). Catalysed by 4-hydroxythreonine-4-phosphate dehydrogenase: BAbS19_I06580.
6) 3-Amino-2-oxopropyl phosphate => Pyridoxine phosphate. 3-Amino-2-oxopropyl phosphate + 1-Deoxy-D-xylulose 5-phosphate <=> Pyridoxine phosphate + Orthophosphate + 2 H2O (R05838, EC 2.6.99.2). Catalysed by pyridoxine 5-phosphate synthase: BAbS19_I13120.
7) Pyridoxine phosphate => Pyridoxal phosphate. Pyridoxine phosphate + Oxygen <=> Hydrogen peroxide + Pyridoxal phosphate (R00278, EC 1.4.3.5). Catalysed by pyridoxamine 5'-phosphate oxidase: BAbS19_I04090.

## Further reactions
  O-Phospho-4-hydroxy-L-threonine => 4-Hydroxy-L-threonine. O-Phospho-4-hydroxy-L-threonine + H2O <=> 4-Hydroxy-L-threonine + Orthophosphate (R05086, EC 4.2.3.1). Catalysed by threonine synthase: BAbS19_I04730.
  Pyridoxal => Pyridoxal phosphate. ATP + Pyridoxal <=> ADP + Pyridoxal phosphate (R00174, EC 2.7.1.35). Catalysed by pyridoxine kinase: BAbS19_I17180.
  Pyridoxine <=> Pyridoxal. Pyridoxine + Oxygen <=> Pyridoxal + Hydrogen peroxide (R01711, EC 1.4.3.5). Catalysed by pyridoxamine 5'-phosphate oxidase: BAbS19_I04090.
  Pyridoxine => Pyridoxine phosphate. ATP + Pyridoxine <=> ADP + Pyridoxine phosphate (R01909, EC 2.7.1.35). Catalysed by pyridoxine kinase: BAbS19_I17180.
  Pyridoxamine phosphate => Pyridoxal phosphate. Pyridoxamine phosphate + H2O + Oxygen <=> Pyridoxal phosphate + Ammonia + Hydrogen peroxide (R00277, EC 1.4.3.5). Catalysed by pyridoxamine 5'-phosphate oxidase: BAbS19_I04090.
  Pyridoxamine <=> Pyridoxal. Pyridoxamine + H2O + Oxygen <=> Pyridoxal + Ammonia + Hydrogen peroxide (R01710, EC 1.4.3.5). Catalysed by pyridoxamine 5'-phosphate oxidase: BAbS19_I04090.
  Pyridoxamine => Pyridoxamine phosphate. ATP + Pyridoxamine <=> ADP + Pyridoxamine phosphate (R02493, EC 2.7.1.35). Catalysed by pyridoxine kinase: BAbS19_I17180.
